One subsystem of Lactobacillus plantarum strain dm (Tjmoutinho/Lactobacillus), a genome-scale metabolic model of Lactiplantibacillus plantarum: 10 reactions and 8 genes.
The model file names no subsystems; reactions are grouped by the subsystem or pathway that their identifiers have in BiGG, VMH, KEGG or MetaCyc, so a group may be only a fragment of its pathway.

1. 2-amino-4-hydroxy-6-(D-erythro-1,2,3-trihydroxypropyl)-7,8-dihydropteridine glycolaldehyde-lyase, EC 4.1.2.25
   Dihydroneopterin <-> Glycolaldehyde + 6-hydroxymethyl dihydropterin  (cytosol)
   Genes: 1590_._552_._peg_._2584

2. ATP:2-amino-4-hydroxy-6-hydroxymethyl-7,8-dihydropteridine 6'-pyrophosphotransferase, EC 2.7.6.3
   ATP + 6-hydroxymethyl dihydropterin <-> AMP + H+ + 2-Amino-4-hydroxy-6-hydroxymethyl-7-8-dihydropteridinediphosphate  (cytosol)
   Genes: 1590_._552_._peg_._2585

3. 2-amino-4-hydroxy-6-hydroxymethyl-7,8-dihydropteridine-diphosphate:4-aminobenzoate 2-amino-4-hydroxydihydropteridine-6-methenyltransferase, EC 2.5.1.15
   ABEE + 2-Amino-4-hydroxy-6-hydroxymethyl-7-8-dihydropteridinediphosphate -> PPi + H+ + Dihydropteroate  (cytosol)
   Genes: 1590_._552_._peg_._2589 or 1590_._552_._peg_._809

4. 2-amino-4-hydroxy-6-hydroxymethyl-7,8-dihydropteridine:4-aminobenzoate 2-amino-4-hydroxydihydropteridine-6-methenyltransferase, EC 2.5.1.15
   ABEE + 6-hydroxymethyl dihydropterin <-> H2O + Dihydropteroate  (cytosol)
   Genes: 1590_._552_._peg_._2589 or 1590_._552_._peg_._809

5. 7,8-dihydropteroate:L-glutamate ligase (ADP-forming), EC 6.3.2.12, 6.3.2.17
   ATP + L-Glutamate + Dihydropteroate -> ADP + Phosphate + H+ + Dihydrofolate  (cytosol)
   Genes: (1590_._552_._peg_._1073 or 1590_._552_._peg_._2587) and (1590_._552_._peg_._1073 or 1590_._552_._peg_._2587)

6. GTP 8,9-hydrolase, EC 3.5.4.16
   H2O + GTP -> Formamidopyrimidine nucleoside triphosphate  (cytosol)
   Genes: 1590_._552_._peg_._2586 or 1590_._552_._peg_._2559

7. formamidopyrimidine nucleoside triphosphate amidohydrolase, EC 3.5.4.16
   H2O + Formamidopyrimidine nucleoside triphosphate <-> Formate + H+ + 2,5-Diaminopyrimidine nucleoside triphosphate  (cytosol)
   Genes: 1590_._552_._peg_._2586 or 1590_._552_._peg_._2559

8. 2,5-Diaminopyrimidine nucleoside triphosphate mutase, EC 3.5.4.16
   2,5-Diaminopyrimidine nucleoside triphosphate <-> 2,5-Diamino-6-(5'-triphosphoryl-3',4'-trihydroxy-2'-oxopentyl)- amino-4-oxopyrimidine  (cytosol)
   Genes: 1590_._552_._peg_._2586 or 1590_._552_._peg_._2559

9. 2-Amino-4-hydroxy-6-(erythro-1,2,3-trihydroxypropyl) dihydropteridine triphosphate hydrolase, EC 3.5.4.16
   2,5-Diamino-6-(5'-triphosphoryl-3',4'-trihydroxy-2'-oxopentyl)- amino-4-oxopyrimidine -> H2O + 7,8-Dihydroneopterin 3'-triphosphate  (cytosol)
   Genes: 1590_._552_._peg_._2586 or 1590_._552_._peg_._2559

10. Tetrahydrofolate:L-glutamate gamma-ligase (ADP-forming), EC 6.3.2.17
   ATP + L-Glutamate + Tetrahydrofolate -> ADP + Phosphate + H+ + THF-L-glutamate  (cytosol)
   Genes: (1590_._552_._peg_._1073 or 1590_._552_._peg_._2587) and (1590_._552_._peg_._1073 or 1590_._552_._peg_._2587)

Subsystem: Folate biosynthesis